Riboflavin metabolism in Saccharomyces cerevisiae S288C
Subsystem of iTO977 (Fxe/biomodels), a genome-scale metabolic model of Saccharomyces cerevisiae S288C. It holds 11 reactions and 8 genes.

reaction | equation | compartment | EC | gene rule | PMID
RIB1: GTP cyclohydrolase-2 | GTP_C10H16N5O14P3 → 2,5-diamino-6-hydroxy-4-(5'-phosphoribosylamino)-pyrimidine_C9H16N5O8P + diphosphate_H4O7P2 + formate_CH2O2 | cytoplasm | 3.5.4.25 | RIB1 | -
RIB7_1: 5-amino-6-(5-phosphoribosylamino)uracil reductase | 2,5-diamino-6-hydroxy-4-(5'-phosphoribosylamino)-pyrimidine_C9H16N5O8P → NH3_H3N + 5-amino-6-(5-phosphoribosylamino)uracil_C9H15N4O9P | cytoplasm | 3.5.4.26 | RIB7 | -
RIB7_2: 5-amino-6-(5-phosphoribosylamino)uracil reductase | NADPH_C21H30N7O17P3 + 5-amino-6-(5-phosphoribosylamino)uracil_C9H15N4O9P → NADP(+)_C21H28N7O17P3 + 5-amino-6-(5'-phosphoribitylamino)uracil_C9H17N4O9P | cytoplasm | 1.1.1.193 | RIB7 | -
U78_: Pyrimidine phosphatase | 5-amino-6-(5'-phosphoribitylamino)uracil_C9H17N4O9P → phosphate_H3O4P + 4-(1-D-ribitylamino)-5-amino-2,6-dihydroxypyrimidine_C9H16N4O6 | cytoplasm | - | - | -
RIB5: Riboflavin synthase alpha chain | 3,4-dihydroxy-2-butanone 4-phosphate_C4H9O6P + 4-(1-D-ribitylamino)-5-amino-2,6-dihydroxypyrimidine_C9H16N4O6 → phosphate_H3O4P + 6,7-dimethyl-8-(1-D-ribityl)lumazine_C13H18N4O6 | cytoplasm | 2.5.1.9 | RIB5 and RIB4 | -
FMN1_2: Riboflavin kinase | riboflavin_C17H20N4O6 + ATP_C10H16N5O13P3 → ADP_C10H15N5O10P2 + FMN_C17H21N4O9P | mitochondrion | 2.7.1.26 | FMN1 | -
U80_: FAD synthetase | ATP_C10H16N5O13P3 + FMN_C17H21N4O9P → FAD_C27H33N9O15P2 + diphosphate_H4O7P2 | mitochondrion | 2.7.7.2 | - | -
U79_: 3,4-dihydroxy-2-butanone-4-phosphate synthase | D-ribulose 5-phosphate_C5H11O8P → formate_CH2O2 + 3,4-dihydroxy-2-butanone 4-phosphate_C4H9O6P | cytoplasm | - | - | -
FMN1_1: Riboflavin kinase | riboflavin_C17H20N4O6 + ATP_C10H16N5O13P3 → FMN_C17H21N4O9P + ADP_C10H15N5O10P2 | cytoplasm | 2.7.1.26 | FMN1 | -
FAD1: FAD synthetase | FMN_C17H21N4O9P + ATP_C10H16N5O13P3 → diphosphate_H4O7P2 + FAD_C27H33N9O15P2 | cytoplasm | 2.7.7.2 | FAD1 | -
PHO11: Acid phosphatase PHO11 | FMN_C17H21N4O9P → phosphate_H3O4P + riboflavin_C17H20N4O6 | cytoplasm | 3.1.3.2 | PHO11 or PHO12 | -